1307442.5 (emmamglass/PATHGENN): Pyrimidine metabolism
Organism: Fusobacterium hwasookii ChDC F174
28 reactions and 32 genes.
The model file names no subsystems; reactions are grouped by the subsystem or pathway that their identifiers have in BiGG, VMH, KEGG or MetaCyc, so a group may be only a fragment of its pathway.
The model names genes by KEGG entries, such as hhm:BN341_18130. These are probably homologs, not this organism's own genes.

- H2O + ATP + L-Glutamine + UTP => ADP + Phosphate + L-Glutamate + CTP + 2 H+ in the cytosol. CTP synthase (EC 6.3.4.2), encoded by hhm:BN341_18130.
- ATP + NH3 + UTP => ADP + Phosphate + CTP + 2 H+ in the cytosol. Utp:Ammonia Ligase (Adp-Forming) (EC 6.3.4.2), encoded by hhm:BN341_18130.
- ATP + CMP + H+ <=> ADP + CDP in the cytosol. Cytidylate Kinase (EC 2.7.4.14, 2.7.4.25), encoded by fhw:RN87_00575.
- CDP + trdrd <=> dCDP + H2O + trdox in the cytosol. 2'-Deoxycytidine diphosphate:oxidized-thioredoxin 2'-oxidoreductase (EC 1.17.4.1), encoded by fhw:RN87_02825 or fhw:RN87_02830 or psor:RSJ16_14285.
- dCMP + ATP + H+ <=> ADP + dCDP in the cytosol. Cytidylate Kinase (EC 2.7.4.14, 2.7.4.25), encoded by fhw:RN87_00575.
- ATP + dCDP => dCTP + ADP in the cytosol. Atp:Dcdp Phosphotransferase (EC 2.7.4.6), no gene assigned.
- UDP + trdrd <=> dUDP + trdox + H2O in the cytosol. 2'-Deoxyuridine 5'-diphosphate:oxidized-thioredoxin (EC 1.17.4.1), encoded by fhw:RN87_02825 or fhw:RN87_02830 or psor:RSJ16_14285.
- dUMP + ATP + H+ <=> ADP + dUDP in the cytosol. ATP:dUMP phosphotransferase (EC 2.7.4.4, 2.7.4.9), encoded by fhw:RN87_10675.
- NADPH + H+ + trdox <=> NADP + trdrd in the cytosol. Thioredoxin Reductase (Nadph) (EC 1.6.4.5, 1.8.1.9), encoded by elm:ELI_0642 or tsm:ASU32_13775 or fhw:RN87_01410 or fhw:RN87_08630.
- 3-Ureidopropanoate + H2O + 2 H+ => beta-Alanine + CO2 + NH3 in the cytosol. Beta-ureidopropionase (EC 3.5.1.6), encoded by rbn:RBXJA2T_00395.
- 3-Ureidoisobutyrate + H2O + 2 H+ => L-3-Amino-isobutyrate + CO2 + NH3 in the cytosol. 3-Ureidoisobutyrate amidohydrolase (EC 3.5.1.6), encoded by rbn:RBXJA2T_00395.
- Deoxyuridine + Phosphate <=> Uracil + deoxyribose-1-phosphate in the cytosol. deoxyuridine:orthophosphate 2-deoxy-D-ribosyltransferase (EC 2.4.2.1, 2.4.2.23, 2.4.2.3), encoded by apv:Apar_0977 or fhw:RN87_05250.
- Uracil + PRPP => UMP + PPi + H+ in the cytosol. UMP diphosphorylase (EC 2.4.2.9), encoded by fhw:RN87_05140 or fnc:HMPREF0946_00039.
- ATP + H+ + UMP <=> ADP + UDP in the cytosol. Ump Kinase (EC 2.7.4.14, 2.7.4.22, 2.7.4.4), encoded by fhw:RN87_00575 or fhw:RN87_00665.
- dUTP + H2O => PPi + 2 H+ + dUMP in the cytosol. Dutp Pyrophosphatase (EC 3.6.1.19, 3.6.1.23), encoded by ntr:B0W44_04475 or cst:CLOST_0588 or fhw:RN87_08070.
- 5-10-Methylenetetrahydrofolate + dUMP => dTMP + Dihydrofolate in the cytosol. 5,10-Methylenetetrahydrofolate:dUMP C-methyltransferase (EC 2.1.1.45), encoded by fhw:RN87_10965.
- dTMP + ATP + H+ <=> dTDP + ADP in the cytosol. Thymidylate Kinase (EC 2.7.4.12, 2.7.4.13, 2.7.4.9), encoded by fhw:RN87_10675.
- ATP + dTDP => TTP + ADP in the cytosol. Atp:Dtdp Phosphotransferase (EC 2.7.4.6), no gene assigned.
- H2O + H+ + dCMP <=> NH3 + dUMP in the cytosol. Dcmp Aminohydrolase (EC 3.5.4.12), encoded by fhw:RN87_00530.
- Hydracrylic acid + NADP <=> 3-Oxopropanoate + NADPH + H+ in the cytosol. 3-Hydroxypropionate:Nadp+ Oxidoreductase (EC 1.1.1.-, 1.1.1.298), encoded by amyt:AMYT_0392 or fhw:RN87_04620.
- H2O + 2 ATP + L-Glutamine + H2CO3 => 2 ADP + Phosphate + L-Glutamate + 2 H+ + Carbamoylphosphate in the cytosol. CARBPSYN-RXN (EC 6.3.5.5), encoded by fhw:RN87_05160 or fhw:RN87_05155.
- L-Aspartate + Carbamoylphosphate => Phosphate + H+ + N-Carbamoyl-L-aspartate in the cytosol. ASPCARBTRANS-RXN (EC 2.1.3.2), encoded by fhw:RN87_05145.
- N-Carbamoyl-L-aspartate + H+ <=> S-Dihydroorotate + H2O in the cytosol. Dihydroorotase (EC 3.5.2.3), encoded by fhw:RN87_05150.
- NAD + S-Dihydroorotate <=> Orotate + NADH + H+ in the cytosol. (S)-Dihydroorotate:Nad+ Oxidoreductase (EC 1.3.1.14, 1.3.3.2), encoded by fhw:RN87_05170 or oih:OB1493.
- PPi + H+ + Orotidylic acid <=> PRPP + Orotate in the cytosol. OPRT (EC 2.4.2.10), encoded by fhw:RN87_05205.
- Orotidylic acid + H+ => CO2 + UMP in the cytosol. ODCase (EC 4.1.1.23), encoded by fhw:RN87_05195.
- 5-Methylcytosine + H2O + H+ <=> Thymine + NH3 in the cytosol. 5-Methylcytosine aminohydrolase (EC 3.5.4.1), encoded by loki:Lokiarch_40350.
- Cytosine + H2O + H+ => NH3 + Uracil in the cytosol. Cytosine aminohydrolase (EC 3.5.4.1), encoded by loki:Lokiarch_40350.